1319.3 (emmamglass/PATHGENN): Reactions with no subsystem
Organism: Streptococcus sp. 'group B'
48 reactions and 88 genes.
The model names genes by KEGG entries, such as sip:N597_08650. These are probably homologs, not this organism's own genes.

1. N-Acetylmuramoyl-Ala amidohydrolase, EC 3.5.1.28
   N-Acetylmuramoyl-Ala + H2O ⇌ N-Acetyl-D-muramoate + L-Alanine  (cytosol)
   Genes: sip:N597_08650 or scg:SCI_1345 or aeq:AEQU_1161 or roc:HF520_02550 or cdj:BFC22_03470 or srq:SR187_6300 or aun:AWM73_00700 or stn:STND_1949 or aoe:Clos_2439

2. Cyanoglycoside glucohydrolase, EC 3.2.1.21
   Cyanoglycoside + H2O ⇌ Cyanohydrin + D-Glucose  (cytosol)
   Genes: now:GBF35_11770

3. 3'(2'),5'-BISPHOSPHATE-NUCLEOTIDASE-RXN, EC 3.1.3.7
   Adenosine 3-5-bisphosphate + H2O → Phosphate + AMP  (cytosol)
   Genes: dal:Dalk_2742 or sagt:GBSCOH1_0522 or kst:KSMBR1_2007 or cdc:CD196_1175

4. Pled, EC 2.7.7.65
   2 GTP ⇌ cdiGMP + 2 PPi + 2 H+  (cytosol)
   Genes: asoc:CB4_03438 or gba:J421_2715 or twi:Thewi_2388 or mthr:MSTHT_0740 or nam:NAMH_1049 or tjr:TherJR_1765 or acp:A2cp1_1566 or anb:ANA_C11942 or afl:Aflv_1936 or marn:LN42_03890 or eaa:I862_02625 or caby:Cabys_1654 or pbj:VN24_15505

5. 6-Phospho-Beta-D-Glucosyl-(1->4)-D-Glucose 6-Phosphoglucohydrolase, EC 3.2.1.86
   cellobiose 6-phoshate + H2O ⇌ beta-D-Glucose + beta-D-Glucose 6-phosphate  (cytosol)
   Genes: sagr:SAIL_12150 or sof:NCTC11214_02786 or sagt:GBSCOH1_0718 or sagt:GBSCOH1_1009

6. ATP:N-acetyl-D-glucosamine 1-phosphotransferase, EC 2.7.1.162
   ATP + N-Acetyl-beta-D-glucosamine ⇌ 2-acetamido-2-deoxy-1-O-phosphonato-alpha-D-glucopyranose + ADP + H+  (cytosol)
   Genes: sgn:SGRA_0649

7. UDP-glucose:ditrans,octacis-undecaprenyl-phosphate glucose phosphotransferase, EC 2.7.8.31
   (2Z,6Z,10Z,14Z,18Z,22Z,26Z,30Z,34E,38E)-3,7,11,15,19,23,27,31,35,39,43-undecamethyltetratetraconta-2,6,10,14,18,22,26,30,34,38,42-undecaen-1-yl phosphate + UDP-glucose ⇌ alpha-D-Glucopyranosyl-diphospho-ditrans,octacis-undecaprenol + UMP  (cytosol)
   Genes: pbor:BSF38_00473

8. acetyl-CoA:phosphinothricin N-acetyltransferase, EC 2.3.1.183
   L-2-Amino-4-(hydroxymethylphosphinyl)butanoate + Acetyl-CoA ⇌ N-Acetylphinothricin + CoA + H+  (cytosol)
   Genes: ag:CAA35093

9. Dihydrolipoamide Dehydrogenase, EC 1.8.1.4
   NAD + Dihydrolipoamide ⇌ Lipoamide + NADH + H+  (cytosol)
   Genes: oih:OB1415 or sag:SAG0881 or ckn:Calkro_1927

10. PYRUVATEDECARB-RXN, EC 1.2.4.1
   Pyruvate + H+ + Lipoamide → CO2 + S-Acetyldihydrolipoamide  (cytosol)
   Genes: sag:SAG0879 or sag:SAG0878

11. 3-Methyl-2-Oxobutanoate:Lipoamide Oxidoreductase(Decarboxylating And Acceptor-2-Methylpropanoylating), EC 1.2.4.4
   H+ + 3-Methyl-2-oxobutanoate + Lipoamide → S-(2-Methylpropionyl)-dihydrolipoamide + CO2  (cytosol)
   Genes: vbs:EGM51_15505

12. 2-oxoisovalerate dehydrogenase, putative / 3-methyl-2-oxobutanoate dehydrogenase, putative / branched-chain alpha-keto acid dehydrogenase E1 alpha subunit, putative, EC 1.2.4.4
   2-Oxo-3-methylvalerate + H+ + Lipoamide ⇌ S-(2-Methylbutanoyl)-dihydrolipoamide + CO2  (cytosol)
   Genes: vbs:EGM51_15505

13. Atp:L-Selenomethione S-Adenosyltransferase, EC 2.5.1.6
   Selenomethionine + H2O + ATP ⇌ Se-Adenosylselenomethionine + Phosphate + PPi + H+  (cytosol)
   Genes: sagt:GBSCOH1_0756 or sezo:SeseC_00892

14. Monocarboxylic acid amide amidohydrolase, EC 3.5.1.4
   Monocarboxylic acid amide + H2O ⇌ Carboxylic acid + NH3  (cytosol)
   Genes: sagt:GBSCOH1_1335 or lagg:B0E33_10030 or sag:SAG1611 or vei:Veis_0353

15. rxn03282, EC 1.1.1.1
   5beta-Cholestane-3alpha,7alpha,26-triol + NAD ⇌ 3alpha,7alpha-Dihydroxy-5beta-cholestan-26-al + NADH + H+  (cytosol)
   Genes: sag:SAG0428 or std:SPPN_10495

16. Purine-Nucleoside:Phosphate Ribosyltransferase, EC 2.4.2.1
   Purine + Ribose 1-phosphate → Nebularine + Phosphate  (cytosol)
   Genes: sag:SAG1180 or sagt:GBSCOH1_1084

17. Acylphosphatase, EC 3.6.1.7
   1,3-Bisphospho-D-glycerate + H2O → 3-Phosphoglycerate + Phosphate + H+  (cytosol)
   Genes: sag:SAG1607

18. NADH:(quinone-acceptor) oxidoreductase, EC 1.6.5.2
   Vitamin K + NADH + H+ ⇌ Reduced Vitamin K + NAD  (cytosol)
   Genes: apak:AP3564_02830

19. Udp-N-Acetyl-D-Galactosamine:D-Glucuronyl-N-Acetyl-1,3-Beta-D-Galactosaminylproteoglycan Beta-1,4-N-Acetylgalactosaminyltransferase, EC 2.4.1.175
   D-Glucuronyl-N-acetyl-1,3-beta-D-galactosaminylproteoglycan + UDP-N-acetyl-D-galactosamine ⇌ N-Acetyl-beta-D-galactosaminyl-1,4-beta-D-glucuronyl-N-acetyl-1,3- beta-D-galactosaminylproteoglycan + UDP  (cytosol)
   Genes: this:HZT40_01845

20. 2-dehydro-L-idonate:NADP+ 5-oxidoreductase, EC 1.1.1.274
   2-Dehydro-D-galactonate + NADP ⇌ 2,5-diketo-D-gluconate + NADPH + H+  (cytosol)
   Genes: plul:FOB45_24270 or sace:GIY23_21310

21. 4-(phosphonooxy)threonine:NAD oxidoreductase, EC 1.1.1.262
   NAD + 4-(Phosphonooxy)-threonine → NADH + CO2 + 3-Amino-2-oxopropyl phosphate  (cytosol)
   Genes: rhj:HZY79_12550

22. ATP:adenylylsulfate 3'-phosphotransferase, EC 2.7.1.25
   Adenylylselenate + ATP ⇌ 3'-Phosphoadenylylselenate + ADP + H+  (cytosol)
   Genes: fer:FNB15_04195 or mym:A176_004709 or gur:Gura_3828 or cfm:BJL90_12025 or rpd:RPD_1153 or xau:Xaut_1400

23. Udp-Glucose:1,2-Diacyl-3-O-(Alpha-D-Glucopyranosyl)-Sn-Glycerol (1->2) Glucosyltransferase, EC 2.4.1.208
   1,2-Diacyl-3-O-(alpha-D-glucopyranosyl)-sn-glycerol + UDP-glucose ⇌ Glcalpha1->2Glcalpha1->3acyl2Gro + UDP  (cytosol)
   Genes: abae:CL176_09770 or sagt:GBSCOH1_0636

24. [enzyme]-S-sulfanylcysteine:tRNA-uridine sulfurtransferase(ATP-hydrolysing), EC 2.8.1.4
   tRNA uridine + C15812 + ATP ⇌ tRNA containing s2U + C15811 + PPi + AMP  (cytosol)
   Genes: sag:SAG2144

25. Reduced-Riboflavin:Nad+ Oxidoreductase, EC 1.5.1.30, 1.5.1.41
   NADH + 2 H+ + Riboflavin ⇌ Reduced riboflavin + NAD  (cytosol)
   Genes: lpw:LpgJCM5343_16810

26. Fadh2:Nad+ Oxidoreductase, EC 1.5.1.37
   NADH + FAD + H+ ⇌ FADH2 + NAD  (cytosol)
   Genes: lpw:LpgJCM5343_16810

27. Hydrogen Sulfide Nadp Oxidoreductase
   3 H2O + NADP + H2S ⇌ NADPH + 5 H+ + Sulfite  (cytosol)
   Genes: git:C6V83_07625

28. O3-Acetyl-L-serine acetate-lyase (adding hydrogen sulfide), EC 2.5.1.47, 2.5.1.49
   H2S2O3 + O-Acetyl-L-serine + trdrd ⇌ Acetate + H+ + Sulfite + L-Cysteine + trdox  (cytosol)
   Genes: sagt:GBSCOH1_0315 or mbry:B1812_01580

29. 2'-Deoxyribonucleoside Triphosphate:Oxydized-Thioredoxin 2'-Oxidoreductase, EC 1.17.4.2
   2'-Deoxyribonucleoside triphosphate + H2O + trdox ⇌ Ribonucleoside triphosphate + trdrd  (cytosol)
   Genes: cst:CLOST_2257

30. Alpha-Amylase, Amy3, Putative / 1,4-Alpha-D-Glucan Glucanohydrolase, Putative, EC 3.2.1.1
   Starch ⇌ Dextrin  (cytosol)
   Genes: sagt:GBSCOH1_0635

31. R05617_c
   14 Farnesylfarnesylgeraniol + 37 1-4-Dihydroxy-2-naphthoate ⇌ 27 CO2 + 14 PPi + 135 H+ + 47 2dmmq7  (cytosol)
   Genes: sag:SAG1744

32. 4-Carboxy-4-hydroxy-2-oxoadipate hydro-lyase, EC 4.2.1.80
   4-Carboxy-4-hydroxy-2-oxoadipate ⇌ 4-Carboxy-2-oxo-3-hexenedioate + H2O  (cytosol)
   Genes: ebw:BWG_0239

33. (S)-2-Acetolactate pyruvate-lyase (carboxylating), EC 2.2.1.6
   Pyruvate + 2-Hydroxyethyl-ThPP ⇌ TPP + (2S)-2-hydroxy-2-methyl-3-oxobutanoate  (cytosol)
   Genes: sagt:GBSCOH1_1098

34. (S)-2-Aceto-2-hydroxybutanoate pyruvate-lyase (carboxylating), EC 2.2.1.6
   2-Oxobutyrate + 2-Hydroxyethyl-ThPP ⇌ 2-Aceto-2-hydroxybutanoate + TPP  (cytosol)
   Genes: sagt:GBSCOH1_1098

35. 2-Acetolactate pyruvate-lyase (carboxylating), EC 2.2.1.6
   Pyruvate + 2-Hydroxyethyl-ThPP ⇌ TPP + ALCTT  (cytosol)
   Genes: sagt:GBSCOH1_1098

36. CTP:tRNA cytidylyltransferase, EC 2.7.7.72
   tRNA with a 3' cytidine + CTP ⇌ tRNA with a 3' CC + PPi + H+  (cytosol)
   Genes: cni:Calni_0967 or sagt:GBSCOH1_1202

37. ATP:tRNA adenylyltransferase, EC 2.7.7.72
   tRNA with a 3' CC + ATP ⇌ tRNA with a 3' CCA end + PPi + H+  (cytosol)
   Genes: cni:Calni_0967 or sagt:GBSCOH1_1202

38. Fructokinase, EC 2.7.1.1, 2.7.1.4
   ATP + D-Fructose ⇌ ADP + H+ + D-fructose-6-phosphate  (cytosol)
   Genes: sag:SAG1689

39. glutathione-disulfide reductase, EC 1.8.1.7
   NADH + H+ + Oxidized glutathione ⇌ NAD + 2 GSH  (cytosol)
   Genes: llm:llmg_2331 or sagt:GBSCOH1_1236

40. Udp Glucose Nad 6 Oxidoreductase
   H2O + NAD + UDP-glucose → NADH + 4 H+ + UDPglucuronate  (cytosol)
   Genes: sst:SSUST3_0748

41. Alpha-D-Glucuronate:N-Acetyl-Beta-D-Galactosaminyl-(1->4)-Beta-D-Glucuronosyl-Proteoglycan 3-Beta-Glucuronosyltransferase, EC 2.4.1.226
   N-Acetyl-beta-D-galactosaminyl-(1->4)-beta-D- glucuronosylproteoglycan + UDPglucuronate ⇌ beta-D-Glucuronosyl-(1->3)-N-acetyl-beta-D-galactosaminyl-(1->4)- beta-D-glucuronosylproteoglycan + UDP  (cytosol)
   Genes: this:HZT40_01845

42. dTDPglucose 4-epimerase, EC 5.1.3.2
   dTDPglucose ⇌ dTDP-galactose  (cytosol)
   Genes: sak:SAK_1882 or erf:FIU90_05980

43. tRNA-guanine:queuine tRNA-ribosyltransferase, EC 2.4.2.29
   Base Q + tRNA guanine ⇌ tRNA queuine + Guanine  (cytosol)
   Genes: psf:PSE_3210 or sags:SaSA20_0362

44. Methanol Hydrogen Peroxide Oxidoreductase, EC 1.11.1.21, 1.11.1.6, 1.11.1.7
   Methanol + H2O2 → Formaldehyde + 2 H2O  (cytosol)
   Genes: rsa:RSal33209_0845

45. Biomass Reaction
   0.4 Protein biosynthesis + 0.15 RNA transcription + 0.05 DNA replication + 0.05 Lipid + 0.2 Cell Wall polymer + 0.2 Cofactor Pool + 20 H2O + 20 ATP → Biomass + 20 ADP + 20 Phosphate  (cytosol)

46. NCAIR synthetase and NCAIR mutase
   ATP + H2CO3 + AIR → ADP + Phosphate + H+ + 5'-Phosphoribosyl-4-carboxy-5-aminoimidazole  (cytosol)

47. biotin carboxylase, EC 6.3.4.14
   Holo-[carboxylase] + ATP + H2CO3 ⇌ Carboxybiotin-carboxyl-carrier protein + ADP + Phosphate + H+  (cytosol)
   Genes: sagl:GBS222_0108

48. Acetyl-Coa Carboxylase (Biotin-Dependent), EC 6.4.1.2
   Acetyl-CoA + Carboxybiotin-carboxyl-carrier protein ⇌ Malonyl-CoA + Holo-[carboxylase]  (cytosol)
   Genes: sagr:SAIL_4330 or sagt:GBSCOH1_0333